One subsystem of Path2Models BMID000000140220, a genome-scale metabolic model of Chromobacterium violaceum (strain ATCC 12472 / DSM 30191 / JCM 1249 / NBRC 12614 / NCIMB 9131 / NCTC 9757): 7 reactions and 23 genes.
The model assigns no subsystems; reactions are grouped by the KEGG pathway of their KEGG reaction, so a group may be only a fragment of its pathway. Arrows are two-way because the pipeline did not curate directions.

1. L-Glutamine amidohydrolase, EC 1.4.1.13, 1.4.7.1, 3.5.1.2, 3.5.1.38, 4.3.3.6, 6.3.5.4, 6.3.5.5
   H2O + L-glutamine zwitterion <=> NH4(+) + L-glutamate  (intracellular)
   Genes: CV_RS20595 or CV_RS07075 or CV_RS09880 or glnA or CV_RS21340 or MetaCyc_GHUD_809_MONOMER or MetaCyc_GHUD_4060_MONOMER or MetaCyc_GHUD_1762_MONOMER or MetaCyc_GHUD_3898_MONOMER or MetaCyc_GHUD_3900_MONOMER or MetaCyc_GHUD_4139_MONOMER or MetaCyc_GHUD_4140_MONOMER or MetaCyc_GHUD_4269_MONOMER

2. L-glutamate:NAD+ oxidoreductase (deaminating), EC 1.4.1.2, 1.4.1.3, 1.4.1.4
   H2O + NAD(+) + L-glutamate <=> H(+) + NADH(2-) + NH4(+) + 2-oxoglutarate  (intracellular)
   Genes: CV_RS15130 or CV_RS19955 or gltB or MetaCyc_GHUD_3148_MONOMER

3. L-Glutamate:NADP+ oxidoreductase (deaminating), EC 1.4.1.13, 1.4.1.2, 1.4.1.3, 1.4.1.4
   H2O + NADP(+) + L-glutamate <=> H(+) + NH4(+) + 2-oxoglutarate + NADPH  (intracellular)
   Genes: CV_RS15130 or CV_RS19955 or gltB or MetaCyc_GHUD_4139_MONOMER or MetaCyc_GHUD_4140_MONOMER

4. D-Glutamine amidohydrolase, EC 3.5.1.2, 3.5.1.35, 3.5.1.38
   NH4(+) + D-glutamate <=> D-glutamine + H2O  (intracellular)
   Genes: CV_RS20595

5. glutamate racemase, EC 5.1.1.3
   L-glutamate <=> D-glutamate  (intracellular)
   Genes: murI or MetaCyc_GHUD_1233_MONOMER

6. UDP-N-acetylmuramoyl-L-alanine:D-glutamate ligase(ADP-forming), EC 6.3.2.9
   H(+) + ADP + phosphate + UDP-N-acetylmuramoyl-L-alanyl-D-glutamate(4-) <=> UDP-N-acetylmuramoyl-L-alaninate(3-) + ATP + D-glutamate  (intracellular)
   Genes: murD or MetaCyc_GHUD_4466_MONOMER

7. UDP-N-acetylmuramate:L-alanine ligase (ADP-forming), EC 6.3.2.8
   H(+) + UDP-N-acetylmuramoyl-L-alaninate(3-) + ADP + phosphate <=> ATP + L-alanine zwitterion + UDP-N-acetyl-alpha-D-muramate  (intracellular)
   Genes: murC or MetaCyc_GHUD_4463_MONOMER

Genes: CV_RS15130, CV_RS19955, gltB, MetaCyc_GHUD_3148_MONOMER, CV_RS20595, CV_RS07075, CV_RS09880, glnA, CV_RS21340, MetaCyc_GHUD_809_MONOMER, MetaCyc_GHUD_4060_MONOMER, MetaCyc_GHUD_1762_MONOMER, MetaCyc_GHUD_3898_MONOMER, MetaCyc_GHUD_3900_MONOMER, MetaCyc_GHUD_4139_MONOMER, MetaCyc_GHUD_4140_MONOMER, MetaCyc_GHUD_4269_MONOMER, murC, MetaCyc_GHUD_4463_MONOMER, murD, MetaCyc_GHUD_4466_MONOMER, murI, MetaCyc_GHUD_1233_MONOMER

Subsystem: D-Glutamine and D-glutamate metabolism